bin_018 (David-Lee86/min-com-choc): tRNA processing
Organism: an organism or community that the file does not name
10 reactions and 4 genes.

1. RXN0-6481
   a tRNA precursor with a 5' extension and a short 3' extension + phosphate => a tRNA precursor with a 5' extension + a ribonucleoside diphosphate  (cytosol)
   Genes: bin_018_contig152_12869_13357_+

2. RXN0-6480
   a tRNA precursor with a 5' extension + H2O => an uncharged tRNA + a tRNA fragment  (cytosol)

3. RXN0-6482
   a tRNA precursor with a short 3' extension + phosphate => an uncharged tRNA + a ribonucleoside diphosphate  (cytosol)
   Genes: bin_018_contig152_12869_13357_+

4. RXN0-6479
   a tRNA precursor with a 5' extension and a long 3' trailer + H2O => a tRNA precursor with a 5' extension and a short 3' extension + a nucleoside 5'-monophosphate  (cytosol)

5. RNase P
   a tRNA precursor with a 5' extension and a short 3' extension + H2O => a tRNA precursor with a short 3' extension + a tRNA fragment  (cytosol)

6. RXN0-6484
   a tRNA precursor with a short 3' extension => an uncharged tRNA + a nucleoside 5'-monophosphate  (cytosol)
   Genes: (bin_018_contig34_10489_11346_-) or (bin_018_contig97_7446_8090_+)

7. RXN0-6483
   a tRNA precursor with a 5' extension and a short 3' extension => a tRNA precursor with a 5' extension + a ribonucleoside 5'-monophosphate  (cytosol)
   Genes: (bin_018_contig34_10489_11346_-) or (bin_018_contig97_7446_8090_+)

8. 5'-exoribonuclease (misleading)
   a tRNA precursor with a 5' extension and a long 3' trailer + H2O => a tRNA precursor with a 5' extension + a ribonucleoside 5'-monophosphate  (cytosol)

9. RXN0-6485
   a polycistronic tRNA precursor + H2O => a tRNA precursor with a 5' extension and a short 3' extension + a polycistronic tRNA precursor  (cytosol)
   Genes: bin_018_contig111_20576_23314_-

10. RXN0-6478
   a polycistronic tRNA precursor + H2O => a tRNA precursor with a 5' extension and a long 3' trailer + a polycistronic tRNA precursor  (cytosol)
   Genes: bin_018_contig111_20576_23314_-

Genes: bin_018_contig152_12869_13357_+, bin_018_contig34_10489_11346_-, bin_018_contig97_7446_8090_+, bin_018_contig111_20576_23314_-